One subsystem of akk_GCF_023516715.1 (Zhangjyfree/fast-mic-manuscript), a genome-scale metabolic model of an organism or community that the file does not name: 4 reactions and 4 genes.

- H2O + ATP → Phosphate + H+ + ADP in the cytosol. ATP phosphohydrolase (protein-secreting) (EC 7.1.2.2), encoded by NZ_JAMGSI010000002_1_876. KEGG R00086; MetaNetX MNXR96131.
- NH3 + ATP + UTP → Phosphate + 2 H+ + ADP + CTP in the cytosol. UTP:ammonia ligase(ADP-forming) (EC 6.3.4.2), encoded by NZ_JAMGSI010000001_1_1528. KEGG R00571; MetaNetX MNXR96944.
- H2O + ATP + L-Glutamine + UTP → Phosphate + 2 H+ + ADP + L-Glutamate + CTP in the cytosol. UTP:L-glutamine amido-ligase (ADP-forming) (EC 6.3.4.2), encoded by NZ_JAMGSI010000001_1_1528. KEGG R00573; MetaNetX MNXR96945.
- H2O + dCDP → Phosphate + 2 H+ + dCMP in the cytosol. dCDP nucleotidohydrolase (EC 3.6.1.9, 3.6.1.12, 3.6.1.65), encoded by NZ_JAMGSI010000002_1_777 or NZ_JAMGSI010000002_1_797. KEGG R01667; MetaNetX MNXR101930.

Genes: NZ_JAMGSI010000002_1_876, NZ_JAMGSI010000001_1_1528, NZ_JAMGSI010000002_1_777, NZ_JAMGSI010000002_1_797

Subsystem: UTP and CTP dephosphorylation I